# Aminoacyl-tRNA biosynthesis - Enterococcus faecalis OG1RF
KEGG pathway efi00970
Organism: Enterococcus faecalis OG1RF (Prokaryotes > Bacteria > Bacilli > Enterococcus)
Projected from a reference pathway through KEGG orthologs, so not all of it need apply to this organism.
Class: Genetic Information Processing > Translation

## Reactions
* L-Tyrosine => L-Tyrosyl-tRNA(Tyr). ATP + L-Tyrosine + tRNA(Tyr) <=> AMP + Diphosphate + L-Tyrosyl-tRNA(Tyr) (R02918, EC 6.1.1.1). Catalysed by tyrosyl-tRNA synthetase: tyrS (OG1RF_10366), tyrS2 (OG1RF_11449).
* L-Alanine => L-Alanyl-tRNA. ATP + L-Alanine + tRNA(Ala) <=> AMP + Diphosphate + L-Alanyl-tRNA (R03038, EC 6.1.1.7). Catalysed by alanyl-tRNA synthetase: alaS (OG1RF_11167).
* L-Arginine => L-Arginyl-tRNA(Arg). ATP + L-Arginine + tRNA(Arg) <=> AMP + Diphosphate + L-Arginyl-tRNA(Arg) (R03646, EC 6.1.1.19). Catalysed by arginyl-tRNA synthetase: argS (OG1RF_11902).
* L-Asparagine => L-Asparaginyl-tRNA(Asn). ATP + L-Asparagine + tRNA(Asn) <=> AMP + Diphosphate + L-Asparaginyl-tRNA(Asn) (R03648, EC 6.1.1.22). Catalysed by asparaginyl-tRNA synthetase: asnS (OG1RF_11805).
* L-Asparaginyl-tRNA(Asn) => L-Aspartyl-tRNA(Asn). L-Asparaginyl-tRNA(Asn) + L-Glutamate + Orthophosphate + ADP <=> L-Aspartyl-tRNA(Asn) + L-Glutamine + ATP + H2O (R04212, EC 6.3.5.6). Catalysed by aspartyl-tRNA(Asn)/glutamyl-tRNA(Gln) amidotransferase subunit A: gatA (OG1RF_10462); aspartyl-tRNA(Asn)/glutamyl-tRNA(Gln) amidotransferase subunit B: gatB (OG1RF_10463); aspartyl-tRNA(Asn)/glutamyl-tRNA(Gln) amidotransferase subunit C: gatC (OG1RF_10461).
* L-Cysteine => L-Cysteinyl-tRNA(Cys). ATP + L-Cysteine + tRNA(Cys) <=> AMP + Diphosphate + L-Cysteinyl-tRNA(Cys) (R03650, EC 6.1.1.16). Catalysed by cysteinyl-tRNA synthetase: cysS (OG1RF_10044).
* L-Glutamate => L-Glutamyl-tRNA(Gln). ATP + L-Glutamate + tRNA(Gln) <=> AMP + Diphosphate + L-Glutamyl-tRNA(Gln) (R03651, EC 6.1.1.24). Catalysed by nondiscriminating glutamyl-tRNA synthetase: gltX (OG1RF_10042).
* Glutaminyl-tRNA => L-Glutamyl-tRNA(Gln). Glutaminyl-tRNA + L-Glutamate + Orthophosphate + ADP <=> L-Glutamyl-tRNA(Gln) + L-Glutamine + ATP + H2O (R03905, EC 6.3.5.7). Catalysed by aspartyl-tRNA(Asn)/glutamyl-tRNA(Gln) amidotransferase subunit A: gatA; aspartyl-tRNA(Asn)/glutamyl-tRNA(Gln) amidotransferase subunit B: gatB; aspartyl-tRNA(Asn)/glutamyl-tRNA(Gln) amidotransferase subunit C: gatC.
* Glycine => Glycyl-tRNA(Gly). ATP + Glycine + tRNA(Gly) <=> AMP + Diphosphate + Glycyl-tRNA(Gly) (R03654, EC 6.1.1.14). Catalysed by glycyl-tRNA synthetase alpha chain: glyQ (OG1RF_11840); glycyl-tRNA synthetase beta chain: glyS (OG1RF_11839).
* L-Histidine => L-Histidyl-tRNA(His). ATP + L-Histidine + tRNA(His) <=> AMP + Diphosphate + L-Histidyl-tRNA(His) (R03655, EC 6.1.1.21). Catalysed by histidyl-tRNA synthetase: hisS (OG1RF_11633).
* L-Isoleucine => L-Isoleucyl-tRNA(Ile). ATP + L-Isoleucine + tRNA(Ile) <=> AMP + Diphosphate + L-Isoleucyl-tRNA(Ile) (R03656, EC 6.1.1.5). Catalysed by isoleucyl-tRNA synthetase: ileS (OG1RF_10736).
* L-Leucine => L-Leucyl-tRNA. ATP + L-Leucine + tRNA(Leu) <=> AMP + Diphosphate + L-Leucyl-tRNA (R03657, EC 6.1.1.4). Catalysed by leucyl-tRNA synthetase: leuS (OG1RF_10534).
* L-Lysine => L-Lysyl-tRNA. ATP + L-Lysine + tRNA(Lys) <=> AMP + Diphosphate + L-Lysyl-tRNA (R03658, EC 6.1.1.6). Catalysed by lysyl-tRNA synthetase, class II: lysS (OG1RF_10212).
* L-Methionine => L-Methionyl-tRNA. ATP + L-Methionine + tRNA(Met) <=> AMP + Diphosphate + L-Methionyl-tRNA (R03659, EC 6.1.1.10). Catalysed by methionyl-tRNA synthetase: metG (OG1RF_10657).
* L-Methionyl-tRNA + 10-Formyltetrahydrofolate <=> Tetrahydrofolate + N-Formylmethionyl-tRNA (R03940, EC 2.1.2.9). Catalysed by methionyl-tRNA formyltransferase: fmt (OG1RF_12387).
* L-Phenylalanine => L-Phenylalanyl-tRNA(Phe). ATP + L-Phenylalanine + tRNA(Phe) <=> AMP + Diphosphate + L-Phenylalanyl-tRNA(Phe) (R03660, EC 6.1.1.20). Catalysed by phenylalanyl-tRNA synthetase alpha chain: pheS (OG1RF_10893); phenylalanyl-tRNA synthetase beta chain: pheT (OG1RF_10894).
* L-Proline => L-Prolyl-tRNA(Pro). ATP + L-Proline + tRNA(Pro) <=> AMP + Diphosphate + L-Prolyl-tRNA(Pro) (R03661, EC 6.1.1.15). Catalysed by prolyl-tRNA synthetase: proS (OG1RF_11818).
* L-Serine => L-Seryl-tRNA(Ser). ATP + L-Serine + tRNA(Ser) <=> AMP + Diphosphate + L-Seryl-tRNA(Ser) (R03662, EC 6.1.1.11). Catalysed by seryl-tRNA synthetase: serS (OG1RF_10095), serS2 (OG1RF_12537).
* L-Threonine => L-Threonyl-tRNA(Thr). ATP + L-Threonine + tRNA(Thr) <=> AMP + Diphosphate + L-Threonyl-tRNA(Thr) (R03663, EC 6.1.1.3). Catalysed by threonyl-tRNA synthetase: thrS (OG1RF_12159).
* L-Tryptophan => L-Tryptophanyl-tRNA(Trp). ATP + L-Tryptophan + tRNA(Trp) <=> AMP + Diphosphate + L-Tryptophanyl-tRNA(Trp) (R03664, EC 6.1.1.2). Catalysed by tryptophanyl-tRNA synthetase: trpS (OG1RF_11768), trpS2 (OG1RF_12048).
* L-Valine => L-Valyl-tRNA(Val). ATP + L-Valine + tRNA(Val) <=> AMP + Diphosphate + L-Valyl-tRNA(Val) (R03665, EC 6.1.1.9). Catalysed by valyl-tRNA synthetase: valS (OG1RF_12231).
* L-Aspartate => L-Aspartyl-tRNA(Asp). tRNA(Asp) + L-Aspartate + ATP <=> L-Aspartyl-tRNA(Asp) + Diphosphate + AMP (R05577, EC 6.1.1.12). Catalysed by aspartyl-tRNA synthetase: aspS (OG1RF_11632).
* L-Glutamate => L-Glutamyl-tRNA(Glu). tRNA(Glu) + L-Glutamate + ATP <=> L-Glutamyl-tRNA(Glu) + Diphosphate + AMP (R05578, EC 6.1.1.24). Catalysed by nondiscriminating glutamyl-tRNA synthetase: gltX.
* L-Serine => L-Seryl-tRNA(Sec). ATP + L-Serine + tRNA(Sec) <=> AMP + Diphosphate + L-Seryl-tRNA(Sec) (R08218, EC 6.1.1.11). Catalysed by seryl-tRNA synthetase: serS, serS2.
* L-Seryl-tRNA(Sec) => L-Selenocysteinyl-tRNA(Sec). L-Seryl-tRNA(Sec) + Selenophosphoric acid <=> L-Selenocysteinyl-tRNA(Sec) + Orthophosphate (R08219, EC 2.9.1.1). Catalysed by L-seryl-tRNA(Ser) seleniumtransferase: OG1RF_10569, OG1RF_12258.

## Other genes on the map
* OG1RF_t10009: tRNA-Ala [K14218]
* OG1RF_t10030: tRNA-Ala [K14218]
* OG1RF_t10050: tRNA-Ala [K14218]
* OG1RF_t10007: tRNA-Arg [K14219]
* OG1RF_t10027: tRNA-Arg [K14219]
* OG1RF_t10028: tRNA-Arg [K14219]
* OG1RF_t10029: tRNA-Arg [K14219]
* OG1RF_t10052: tRNA-Arg [K14219]
* OG1RF_t10031: tRNA-Asn [K14220]
* OG1RF_t10049: tRNA-Asn [K14220]
* OG1RF_t10014: tRNA-Asp [K14221]
* OG1RF_t10020: tRNA-Asp [K14221]
* OG1RF_t10035: tRNA-Asp [K14221]
* OG1RF_t10041: tRNA-Cys [K14222]
* OG1RF_t10040: tRNA-Gln [K14223]
* OG1RF_t10045: tRNA-Gln [K14223]
* OG1RF_t10017: tRNA-Glu [K14224]
* OG1RF_t10025: tRNA-Glu [K14224]
* OG1RF_t10033: tRNA-Glu [K14224]
* OG1RF_t10005: tRNA-Gly [K14225]
* OG1RF_t10015: tRNA-Gly [K14225]
* OG1RF_t10022: tRNA-Gly [K14225]
* OG1RF_t10054: tRNA-Gly [K14225]
* OG1RF_t10039: tRNA-His [K14226]
* OG1RF_t10016: tRNA-Ile [K14227]
* OG1RF_t10023: tRNA-Ile [K14227]
* OG1RF_t10003: tRNA-Leu [K14228]
* OG1RF_t10006: tRNA-Leu [K14228]
* OG1RF_t10042: tRNA-Leu [K14228]
* OG1RF_t10043: tRNA-Leu [K14228]
* OG1RF_t10053: tRNA-Leu [K14228]
* OG1RF_t10056: tRNA-Leu [K14228]
* OG1RF_t10002: tRNA-Lys [K14229]
* OG1RF_t10026: tRNA-Lys [K14229]
* OG1RF_t10057: tRNA-Lys [K14229]
* OG1RF_t10010: tRNA-Met [K14230]
* OG1RF_t10011: tRNA-Met [K14230]
* OG1RF_t10013: tRNA-Met [K14230]
* OG1RF_t10019: tRNA-Met [K14230]
* OG1RF_t10021: tRNA-Phe [K14231]
* OG1RF_t10036: tRNA-Phe [K14231]
* OG1RF_t10008: tRNA-Pro [K14232]
* OG1RF_t10051: tRNA-Pro [K14232]
* OG1RF_t10012: tRNA-Ser [K14233]
* OG1RF_t10018: tRNA-Ser [K14233]
* OG1RF_t10024: tRNA-Ser [K14233]
* OG1RF_t10032: tRNA-Ser [K14233]
* OG1RF_t10048: tRNA-Ser [K14233]
* OG1RF_t10004: tRNA-Thr [K14234]
* OG1RF_t10046: tRNA-Thr [K14234]
* OG1RF_t10047: tRNA-Thr [K14234]
* OG1RF_t10055: tRNA-Thr [K14234]
* OG1RF_t10038: tRNA-Trp [K14235]
* OG1RF_t10037: tRNA-Tyr [K14236]
* OG1RF_t10044: tRNA-Tyr [K14236]
* OG1RF_t10001: tRNA-Val [K14237]
* OG1RF_t10034: tRNA-Val [K14237]
* OG1RF_t10058: tRNA-Val [K14237]
